GCA_010669225.1 (dienerlab/2026_strain_course): octane oxidation
Organism: an organism or community that the file does not name
33 reactions.

reaction | equation | compartment | EC | gene rule | PMID
rxn00873_c0: Butanoate:CoA ligase (AMP-forming) | ATP + CoA + Butyrate → PPi + H+ + AMP + Butyryl-CoA | cytosol | 6.2.1.2, 6.2.1.3 | - | -
rxn00947_c0: Palmitate:CoA ligase (AMP-forming) | ATP + CoA + Palmitate → PPi + H+ + AMP + Palmitoyl-CoA | cytosol | 6.2.1.2, 6.2.1.3 | - | -
rxn05247_c0: FACOAL140(ISO) | ATP + CoA + fa1 → PPi + AMP + fa1coa | cytosol | 6.2.1.2, 6.2.1.3 | - | -
rxn05248_c0: FACOAL150(anteiso) | ATP + CoA + fa4 → PPi + AMP + fa4coa | cytosol | 6.2.1.2, 6.2.1.3 | - | -
rxn05249_c0: FACOAL150(ISO) | ATP + CoA + fa3 → PPi + AMP + fa3coa | cytosol | 6.2.1.2, 6.2.1.3 | - | -
rxn05250_c0: FACOAL160(ISO) | ATP + CoA + fa6 → PPi + AMP + fa6coa | cytosol | 6.2.1.2, 6.2.1.3 | - | -
rxn05251_c0: FACOAL170(anteiso) | ATP + CoA + fa12 → PPi + AMP + fa12coa | cytosol | 6.2.1.2, 6.2.1.3 | - | -
rxn05252_c0: FACOAL170(ISO) | ATP + CoA + fa11 → PPi + AMP + fa11coa | cytosol | 6.2.1.2, 6.2.1.3 | - | -
rxn05736_c0: acyl-coenzyme A ligase | ATP + CoA + Myristic acid → PPi + H+ + AMP + Myristoyl-CoA | cytosol | 6.2.1.2, 6.2.1.3 | - | -
rxn08448_c0: fatty-acid-CoA ligase (decanoate transport via vectoral Co-A coupling) | ATP [cytosol] + CoA [cytosol] + H+ [extracellular space] + Decanoate [extracellular space] → PPi [cytosol] + 2 H+ [cytosol] + AMP [cytosol] + Decanoyl-CoA [cytosol] | several | 6.2.1.2, 6.2.1.3 | - | -
rxn08449_c0: fatty-acid-CoA ligase (dodecanoate transport via vectoral Co-A coupling) | ATP [cytosol] + CoA [cytosol] + H+ [extracellular space] + ddca [extracellular space] → PPi [cytosol] + 2 H+ [cytosol] + AMP [cytosol] + Lauroyl-CoA [cytosol] | several | 6.2.1.2, 6.2.1.3 | - | -
rxn08450_c0: fatty-acid-CoA ligase (tetradecanoate transport via vectoral Co-A coupling) | ATP [cytosol] + CoA [cytosol] + H+ [extracellular space] + Myristic acid [extracellular space] → PPi [cytosol] + 2 H+ [cytosol] + AMP [cytosol] + Myristoyl-CoA [cytosol] | several | 6.2.1.2, 6.2.1.3 | - | -
rxn08451_c0: fatty-acid-CoA ligase (tetradecenoate transport via vectoral Co-A coupling) | ATP [cytosol] + CoA [cytosol] + H+ [extracellular space] + tetradecenoate [extracellular space] → PPi [cytosol] + H+ [cytosol] + AMP [cytosol] + Tetradecenoyl-CoA [cytosol] | several | 6.2.1.2, 6.2.1.3 | - | -
rxn08452_c0: fatty-acid-CoA ligase (hexadecanoate transport via vectoral Co-A coupling) | ATP [cytosol] + CoA [cytosol] + H+ [extracellular space] + Palmitate [extracellular space] → PPi [cytosol] + 2 H+ [cytosol] + AMP [cytosol] + Palmitoyl-CoA [cytosol] | several | 6.2.1.2, 6.2.1.3 | - | -
rxn08453_c0: fatty-acid-CoA ligase (hexadecenoate transport via vectoral Co-A coupling) | ATP [cytosol] + CoA [cytosol] + H+ [extracellular space] + hexadecenoate [extracellular space] → PPi [cytosol] + H+ [cytosol] + AMP [cytosol] + Hexadecenoyl-CoA [cytosol] | several | 6.2.1.2, 6.2.1.3 | - | -
rxn08454_c0: fatty-acid-CoA ligase (octadecanoate transport via vectoral Co-A coupling) | ATP [cytosol] + CoA [cytosol] + H+ [extracellular space] + ocdca [extracellular space] → PPi [cytosol] + 2 H+ [cytosol] + AMP [cytosol] + strcoa [cytosol] | several | 6.2.1.2, 6.2.1.3 | - | -
rxn08455_c0: fatty-acid-CoA ligase (octadecenoate transport via vectoral Co-A coupling) | ATP [cytosol] + CoA [cytosol] + H+ [extracellular space] + octadecenoate [extracellular space] → PPi [cytosol] + H+ [cytosol] + AMP [cytosol] + Octadecenoyl-CoA [cytosol] | several | 6.2.1.2, 6.2.1.3 | - | -
rxn08456_c0: fatty-acid-CoA ligase (hexanoate transport via vectoral Co-A coupling) | ATP [cytosol] + CoA [cytosol] + H+ [extracellular space] + Hexanoate [extracellular space] → PPi [cytosol] + 2 H+ [cytosol] + AMP [cytosol] + Hexanoyl-CoA [cytosol] | several | 6.2.1.2, 6.2.1.3 | - | -
rxn08457_c0: fatty-acid-CoA ligase (octanoate transport via vectoral Co-A coupling) | ATP [cytosol] + CoA [cytosol] + H+ [extracellular space] + octanoate [extracellular space] → PPi [cytosol] + 2 H+ [cytosol] + AMP [cytosol] + Octanoyl-CoA [cytosol] | several | 6.2.1.2, 6.2.1.3 | - | -
rxn09444_c0: octanoyl-CoA ligase | ATP + CoA + octanoate → PPi + H+ + AMP + Octanoyl-CoA | cytosol | 6.2.1.2, 6.2.1.3 | - | -
rxn09447_c0: fatty-acid--CoA ligase (octadecynoate) | ATP + CoA + octadecynoate → PPi + AMP + Octadecynoyl-CoA | cytosol | 6.2.1.2, 6.2.1.3 | - | -
rxn09449_c0: acyl-coenzyme A ligase | ATP + CoA + ocdca → PPi + H+ + AMP + strcoa | cytosol | 6.2.1.2, 6.2.1.3 | - | -
rxn09452_c0: acyl-coenzyme A ligase | ATP + CoA + ddca → PPi + H+ + AMP + Lauroyl-CoA | cytosol | 6.2.1.2, 6.2.1.3 | - | -
rxn09453_c0: fatty-acid--CoA ligase (decanoate), peroxisomal | ATP + CoA + Decanoate → PPi + H+ + AMP + Decanoyl-CoA | cytosol | 6.2.1.2, 6.2.1.3 | - | -
rxn10019_c0: fatty-acid--CoA ligase (Iso-C16:1) | ATP + CoA + Fatty acid (Iso-C16:1) ⇌ PPi + H+ + AMP + Iso-C16:1 CoA | cytosol | 6.2.1.2, 6.2.1.3 | - | -
rxn10020_c0: fatty-acid--CoA ligase (anteiso-C17:1) | ATP + CoA + Fatty acid (Anteiso-C17:1) ⇌ PPi + H+ + AMP + Anteiso-C17:1 CoA | cytosol | 6.2.1.2, 6.2.1.3 | - | -
rxn10021_c0: fatty-acid--CoA ligase (Iso-C17:1) | ATP + CoA + Fatty acid (Iso-C17:1) ⇌ PPi + H+ + AMP + Iso-C17:1 CoA | cytosol | 6.2.1.2, 6.2.1.3 | - | -
rxn10404_c0: fatty-acid--CoA ligase (Iso-C14:0) | ATP + CoA + fa1 → PPi + AMP + Iso-C14:0 CoA | cytosol | 6.2.1.2, 6.2.1.3 | - | -
rxn10405_c0: fatty-acid--CoA ligase (anteiso-C15:0) | ATP + CoA + fa4 → PPi + AMP + Anteiso-C15:0 CoA | cytosol | 6.2.1.2, 6.2.1.3 | - | -
rxn10406_c0: fatty-acid--CoA ligase (Iso-C15:0) | ATP + CoA + fa3 → PPi + AMP + Iso-C15:0 CoA | cytosol | 6.2.1.2, 6.2.1.3 | - | -
rxn10407_c0: fatty-acid--CoA ligase (Iso-C16:0) | ATP + CoA + fa6 → PPi + AMP + Iso-C16:0 CoA | cytosol | 6.2.1.2, 6.2.1.3 | - | -
rxn10409_c0: fatty-acid--CoA ligase (Iso-C17:0) | ATP + CoA + fa11 → PPi + AMP + Iso-C17:0 CoA | cytosol | 6.2.1.2, 6.2.1.3 | - | -
rxn12282_c0: acyl coa transferase (c18:1(c9)) | ATP + CoA + Oleate → PPi + H+ + AMP + cis-octadec-9-enoyl-coa | cytosol | 6.2.1.2, 6.2.1.3 | - | -